Galactose metabolism in Bacteroides uniformis
Subsystem of 820.5511 (emmamglass/PATHGENN), a genome-scale metabolic model of Bacteroides uniformis. It holds 20 reactions and 58 genes.
The model file names no subsystems; reactions are grouped by the subsystem or pathway that their identifiers have in BiGG, VMH, KEGG or MetaCyc, so a group may be only a fragment of its pathway.
Gene identifiers with a prefix, such as fcr:HYN56_01755, appear to be sequence matches in KEGG and can belong to other species.

- UDP-glucose <=> UDP-galactose in the cytosol. 4-epimerase (EC 5.1.3.2), encoded by fcr:HYN56_01755 or mko:MKLM6_0231 or bvs:BARVI_07710 or bun:Bun01g_26820 or nfl:COO91_07566.
- UDP-galactose <=> UDP-D-galacto-1,4-furanose in the cytosol. UDP-D-galactopyranose furanomutase (EC 5.4.99.9), encoded by atm:ANT_29290.
- beta-Lactose + H2O <=> beta D-Galactose + ALPHA-D-GLUCOSE in the cytosol. Lactose galactohydrolase (EC 3.2.1.108), encoded by bcel:BcellWH2_03347 or bun:Bun01g_03960 or tsc:TSC_c19250 or marf:CJ739_723 or afd:Alfi_1849 or fek:C1H87_18055 or fgg:FSB75_17425 or bun:Bun01g_10570 or bzg:C4H11_02260 or bun:Bun01g_02710 or lrs:PX52LOC_03356 or vbh:CMV30_06060 or bun:Bun01g_03890 or bun:Bun01g_08480 or bun:Bun01g_19170 or bun:Bun01g_14850 or bis:DXK01_003860 or bhl:Bache_0603 or alus:STSP2_02529 or bun:Bun01g_38330 or bun:Bun01g_00360 or alus:STSP2_02465 or bxy:BXY_10630 or bun:Bun01g_03980 or bun:Bun01g_04680.
- Sucrose + H2O <=> D-Fructose + ALPHA-D-GLUCOSE in the cytosol. Sucrose Alpha-Glucohydrolase (EC 3.2.1.10, 3.2.1.20, 3.2.1.26), encoded by gsr:GS3922_12440 or acm:AciX9_0202 or bun:Bun01g_08100 or kpj:N559_3834 or bis:DXK01_013485 or hmn:HM131_08590 or bun:Bun01g_18140 or bun:Bun01g_03950 or bun:Bun01g_01050 or bun:Bun01g_08280 or gwc:GWCH70_0704 or bun:Bun01g_28670 or bun:Bun01g_08500 or bcel:BcellWH2_04493 or pgo:FSB84_14530 or bvu:BVU_0133 or bun:Bun01g_02740 or hyj:FHG12_11455.
- Stachyose + H2O <=> Manninotriose + D-Fructose in the cytosol. Stachyose Fructohydrolase (EC 3.2.1.26), encoded by kpj:N559_3834 or bun:Bun01g_18140.
- Melitose + H2O <=> Melibiose + D-Fructose in the cytosol. Raffinose Fructohydrolase (EC 3.2.1.26), encoded by kpj:N559_3834 or bun:Bun01g_18140.
- H2O + Melibiose <=> alpha-D-Galactose + ALPHA-D-GLUCOSE in the cytosol. Melibiose Galactohydrolase (EC 3.2.1.22), encoded by rdp:RD2015_1133 or bun:Bun01g_01040 or psac:PSM36_3059 or bcel:BcellWH2_00729 or bun:Bun01g_23620.
- H2O + Melitose <=> Sucrose + alpha-D-Galactose in the cytosol. R06070 (EC 3.2.1.-, 3.2.1.22), encoded by rdp:RD2015_1133 or bun:Bun01g_01040 or psac:PSM36_3059 or bcel:BcellWH2_00729 or bun:Bun01g_23620.
- H2O + Stachyose <=> Melitose + alpha-D-Galactose in the cytosol. R03634 (EC 3.2.1.22), encoded by rdp:RD2015_1133 or bun:Bun01g_01040 or psac:PSM36_3059 or bcel:BcellWH2_00729 or bun:Bun01g_23620.
- H2O + Manninotriose <=> Galactose + Melibiose in the cytosol. Manninotriose Galactohydrolase (EC 3.2.1.22), encoded by rdp:RD2015_1133 or bun:Bun01g_01040 or psac:PSM36_3059 or bcel:BcellWH2_00729 or bun:Bun01g_23620.
- Galactosylglycerol + H2O <=> Glycerol + Galactose in the cytosol. Galactosylglycerol Galactohydrolase (EC 3.2.1.22), encoded by rdp:RD2015_1133 or bun:Bun01g_01040 or psac:PSM36_3059 or bcel:BcellWH2_00729 or bun:Bun01g_23620.
- Melibiitol + H2O <=> Sorbitol + Galactose in the cytosol. Melibiitol Galactohydrolase (EC 3.2.1.22), encoded by rdp:RD2015_1133 or bun:Bun01g_01040 or psac:PSM36_3059 or bcel:BcellWH2_00729 or bun:Bun01g_23620.
- Epimelibiose + H2O <=> D-Mannose + Galactose in the cytosol. Epimelibiose Galactohydrolase (EC 3.2.1.22), encoded by rdp:RD2015_1133 or bun:Bun01g_01040 or psac:PSM36_3059 or bcel:BcellWH2_00729 or bun:Bun01g_23620.
- Galactinol + H2O <=> Galactose + L-Inositol in the cytosol. 3-O-Alpha-D-Galactosyl-1D-Myo-Inositol Galactohydrolase (EC 3.2.1.22), encoded by rdp:RD2015_1133 or bun:Bun01g_01040 or psac:PSM36_3059 or bcel:BcellWH2_00729 or bun:Bun01g_23620.
- ATP + Galactose <=> D-Galactose 1-phosphate + ADP + H+ in the cytosol. ATP:D-galactose 1-phosphotransferase (EC 2.7.1.6), encoded by bun:Bun01g_21820.
- Dulcose + Protein N-pros-phosphohistidine <=> Galactitol 1-phosphate + Protein histidine in the cytosol. Protein-N(pai)-phosphohistidine:sugar N(pai)-phosphotransferase (EC 2.7.1.69), encoded by bun:Bun01g_15850.
- D-Tagatose 6-phosphate + ATP <=> D-Tagatose 1,6-biphosphate + ADP + H+ in the cytosol. ATP:D-tagatose-6-phosphate 1-phosphotransferase (EC 2.7.1.11, 2.7.1.144, 2.7.1.56), encoded by bun:Bun01g_09680 or bun:Bun01g_37660.
- CTP + D-Tagatose 6-phosphate <=> H+ + CDP + D-Tagatose 1,6-biphosphate in the cytosol. CTP:D-Tagatose 6-phosphate 1-phosphotransferase (EC 2.7.1.11), encoded by bun:Bun01g_37660.
- ITP + D-Tagatose 6-phosphate <=> H+ + IDP + D-Tagatose 1,6-biphosphate in the cytosol. ITP:D-Tagatose 6-phosphate 1-phosphotransferase (EC 2.7.1.11), encoded by bun:Bun01g_37660.
- UTP + D-Tagatose 6-phosphate <=> UDP + H+ + D-Tagatose 1,6-biphosphate in the cytosol. UTP:D-Tagatose 6-phosphate 1-phosphotransferase (EC 2.7.1.11), encoded by bun:Bun01g_37660.